One subsystem of The Consensus Genome-Scale Metabolic Model of Yeast (hongzhonglu/digital_cell_course), a genome-scale metabolic model of Saccharomyces cerevisiae S288C: 25 reactions and 17 genes.

1. adenosylmethionine decarboxylase, EC 4.1.1.50
   H+ + S-adenosyl-L-methionine => CO2 + S-adenosylmethioninamine  (cytoplasm)
   Genes: SPE2 [YOL052C]
   Evidence: PMID 3087344

2. spermidine synthase, EC 2.5.1.16
   putrescine + S-adenosylmethioninamine => 5'-S-methyl-5'-thioadenosine + H+ + spermidine  (cytoplasm)
   Genes: SPE3 [YPR069C]

3. deoxyhypusine synthase, cytosolic/mitochondrial, EC 2.5.1.46
   H2O [cytoplasm] + spermidine [cytoplasm] + ubiquinone-6 [mitochondrion] => 4-aminobutanal [cytoplasm] + trimethylenediamine [cytoplasm] + ubiquinol-6 [mitochondrion]
   Genes: DYS1 [YHR068W]

4. 4-Aminobutyraldehyde:NAD+ oxidoreductase, EC 1.2.1.3
   4-aminobutanal + H2O + NADP(+) <=> gamma-aminobutyrate + 2 H+ + NADPH  (cytoplasm)
   Genes: HFD1 [YMR110C]
   Note: added after new annotation (PR #142)

5. 4-aminobutanal:NAD+ 1-oxidoreductase; 4-aminobutyraldehyde:NAD+ oxidoreductase, EC 1.2.1.3
   4-aminobutanal + H2O + NAD => gamma-aminobutyrate + 2 H+ + NADH  (cytoplasm)
   Genes: HFD1 [YMR110C]
   Note: added after new annotation (PR #142)

6. spermine synthase, EC 2.5.1.22
   S-adenosylmethioninamine + spermidine => 5'-S-methyl-5'-thioadenosine + H+ + spermine  (cytoplasm)
   Genes: SPE4 [YLR146C]

7. poylamine oxidase, EC 1.5.3.17
   H2O + oxygen + spermine => 3-aminopropanal + hydrogen peroxide + spermidine  (cytoplasm)
   Genes: FMS1 [YMR020W]
   Evidence: PMID 12670477

8. spermidine acetyltransferase
   acetyl-CoA + spermidine => CoA + H+ + N(1)-acetylspermidine  (cytoplasm)

9. diamine transaminase
   acetyl-CoA + spermine => CoA + H+ + N(1)-acetylspermine  (cytoplasm)
   Genes: PAA1 [YDR071C]

10. amidase, EC 6.3.5.7
   4-guanidinobutanamide + H2O => 4-guanidinobutanoic acid + ammonium  (cytoplasm)
   Genes: AMD2 [YDR242W] or HER2 [YMR293C]

11. Aminobutyraldehyde dehydrogenase, EC 1.2.1.5
   4-aminobutanal + H2O + NAD => gamma-aminobutyrate + 2 H+ + NADH  (mitochondrion)
   Genes: ALD4 [YOR374W]

12. L-1-pyrroline-3-hydroxy-5-carboxylate dehydrogenase, EC 1.2.1.88
   1-pyrroline-3-hydroxy-5-carboxylic acid + 2 H2O + NAD <=> erythro-4-hydroxy-L-glutamic acid + H+ + NADH  (mitochondrion)
   Genes: PUT2 [YHR037W]

13. L-4-hydroxyglutamate semialdehyde dehydrogenase, EC 1.2.1.88
   H2O + L-4-hydroxyglutamic semialdehyde + NAD <=> erythro-4-hydroxy-L-glutamic acid + 2 H+ + NADH  (mitochondrion)
   Genes: PUT2 [YHR037W]

14. L-erythro-4-hydroxyglutamate:2-oxoglutarate aminotransferase, EC 2.6.1.1
   2-oxoglutarate + erythro-4-hydroxy-L-glutamic acid => 4-hydroxy-2-oxoglutarate + L-glutamate  (cytoplasm)
   Genes: AAT2 [YLR027C]

15. glutamate 5-kinase, EC 2.7.2.11
   ATP + L-glutamate => ADP + L-gamma-glutamyl phosphate  (cytoplasm)
   Genes: PRO1 [YDR300C]

16. glutamate-5-semialdehyde dehydrogenase, EC 1.2.1.41
   H+ + L-gamma-glutamyl phosphate + NADPH => L-glutamic 5-semialdehyde + NADP(+) + phosphate  (cytoplasm)
   Genes: PRO2 [YOR323C]

17. L-glutamate 5-semialdehyde dehydratase
   L-glutamic 5-semialdehyde <=> 1-pyrroline-5-carboxylate + H+ + H2O  (cytoplasm)

18. pyrroline-5-carboxylate reductase, EC 1.5.1.2
   1-pyrroline-5-carboxylate + 2 H+ + NADPH => L-proline + NADP(+)  (cytoplasm)
   Genes: PRO3 [YER023W]

19. L-erythro-4-hydroxyglutamate:2-oxoglutarate aminotransferase, EC 2.6.1.1
   2-oxoglutarate + erythro-4-hydroxy-L-glutamic acid => 4-hydroxy-2-oxoglutarate + L-glutamate  (peroxisome)
   Genes: AAT2 [YLR027C]

20. ornithine decarboxylase, EC 4.1.1.17
   H+ + ornithine => CO2 + putrescine  (cytoplasm)
   Genes: SPE1 [YKL184W]

21. ornithine transaminase, EC 2.6.1.13
   2-oxoglutarate + ornithine => L-glutamate + L-glutamic 5-semialdehyde  (cytoplasm)
   Genes: CAR2 [YLR438W]

22. L-1-pyrroline-3-hydroxy-5-carboxylate spontaneous conversion to L-4-hydroxyglutamate semialdehyde
   1-pyrroline-3-hydroxy-5-carboxylic acid + H+ + H2O => L-4-hydroxyglutamic semialdehyde  (mitochondrion)

23. N4-Acetylaminobutanal:NAD+ oxidoreductase, EC 1.2.1.3
   H2O + NAD + N4-Acetylaminobutanal <=> 2 H+ + NADH + 4-Acetamidobutanoate  (cytoplasm)
   Genes: HFD1 [YMR110C]
   Note: added after new annotation (PR #142)

24. R07420
   N-phosphocreatine => phosphate + creatinine  (cytoplasm)
   Note: added after the Biolog update (PR #149); seed:rxn05129;N-phosphocreatine_P Source

25. ATP:L-arginine Nomega-phosphotransferase, EC 2.7.3.3
   ADP + H+ + N(omega)-phospho-L-arginine <=> ATP + L-arginine  (cytoplasm)
   Note: added after the Biolog update (PR #149); rhea:22940;N(omega)-phospho-L-arginine_P Source

Genes: SPE2, AMD2, HER2, ALD4, DYS1, PRO1, PRO2, PUT2, AAT2, SPE1, CAR2, FMS1, PRO3, SPE3, SPE4, PAA1, HFD1

Subsystem: Arginine and proline metabolism